Pathway: Teichoic acid biosynthesis - Hydrogenobaculum sp. SN
KEGG pathway hys00552
Organism: Hydrogenobaculum sp. SN (Prokaryotes > Bacteria > Aquificota > Hydrogenobaculum)
Genes are placed on KEGG's reference pathway by orthology. The organism may not use every step.
Class: Metabolism > Glycan biosynthesis and metabolism

[Reactions]
  di-trans,poly-cis-Undecaprenyl diphosphate => di-trans,poly-cis-Undecaprenyl phosphate. di-trans,poly-cis-Undecaprenyl diphosphate + H2O <=> di-trans,poly-cis-Undecaprenyl phosphate + Orthophosphate (R05627, EC 3.6.1.27). Catalysed by undecaprenyl-diphosphatase: HydSN_0387.
